bin_067 (David-Lee86/min-com-choc): tRNA charging
Organism: an organism or community that the file does not name
21 reactions and 47 genes.

1. ISOLEUCINE--TRNA-LIGASE-RXN
   a tRNAIle + L-isoleucine + ATP -> an L-isoleucyl-[tRNAIle] + diphosphate + AMP  (cytosol)
   Genes: (bin_067_contig4_592769_595336_-) or (bin_067_contig4_595360_595566_-)

2. ALANINE--TRNA-LIGASE-RXN
   a tRNAAla + L-alanine + ATP -> an L-alanyl-[tRNAAla] + diphosphate + AMP  (cytosol)
   Genes: (bin_067_contig4_55344_55628_+) or (bin_067_contig4_54093_54524_+) or (bin_067_contig4_54778_55311_+) or (bin_067_contig4_56051_56728_+)

3. L-valine:tRNAVal ligase (AMP-forming)
   a tRNAVal + L-valine + ATP -> an L-valyl-[tRNAVal] + diphosphate + AMP  (cytosol)
   Genes: (bin_067_contig4_455821_457413_-) or (bin_067_contig4_454664_455824_-)

4. L-phenylalanine:tRNAPhe ligase (AMP-forming)
   a tRNAPhe + L-phenylalanine + ATP -> an L-phenylalanyl-[tRNAPhe] + diphosphate + AMP  (cytosol)
   Genes: (bin_067_contig4_414580_415152_-) or (bin_067_contig4_413677_414219_-) or (bin_067_contig4_416081_416992_-) or (bin_067_contig4_414227_414541_-) or (bin_067_contig4_415196_416080_-)

5. L-tyrosine:tRNATyr ligase (AMP-forming)
   a tRNATyr + L-tyrosine + ATP -> an L-tyrosyl-[tRNATyr] + diphosphate + AMP  (cytosol)
   Genes: (bin_067_contig9_4574_4864_-) or (bin_067_contig9_3928_4164_-) or (bin_067_contig9_4152_4604_-) or (bin_067_contig9_4873_5175_-)

6. GlnRS
   a tRNAGln + L-glutamine + ATP -> an L-glutaminyl-[tRNAGln] + diphosphate + AMP  (cytosol)

7. Glutamate--tRNA ligase
   a tRNAglu + L-glutamate + ATP -> an L-glutamyl-[tRNAGlu] + diphosphate + AMP  (cytosol)

8. ASPARAGINE--TRNA-LIGASE-RXN
   tRNAAsn + L-asparagine + ATP -> an L-asparaginyl-[tRNAAsn] + diphosphate + AMP  (cytosol)
   Genes: (bin_067_contig4_423320_423466_-) or (bin_067_contig4_422168_422506_-) or (bin_067_contig4_422550_423290_-)

9. L-serine:tRNASer ligase (AMP-forming)
   a tRNAser + L-serine + ATP -> an L-seryl-[tRNAser] + diphosphate + AMP  (cytosol)
   Genes: (bin_067_contig3_375535_375762_+) or (bin_067_contig3_375759_376802_+)

10. L-tryptophan-tRNATrp ligase (AMP-forming)
   L-tryptophan + a tRNATrp + ATP -> AMP + diphosphate + an L-tryptophanyl-[tRNATrp]  (cytosol)
   Genes: (bin_067_contig28_4367_4819_+) or (bin_067_contig28_4867_5412_+)

11. ARGININE--TRNA-LIGASE-RXN
   a tRNAArg + L-arginine + ATP -> an L-arginyl-[tRNAArg] + diphosphate + AMP  (cytosol)
   Genes: (bin_067_contig4_24239_25654_+) or (bin_067_contig4_23961_24251_+)

12. L-methionine:tRNAMet ligase (AMP-forming)
   elongator tRNAMet + L-methionine + ATP -> an L-methionyl-[elongator tRNAMet] + diphosphate + AMP  (cytosol)
   Genes: (bin_067_contig28_9742_11040_+) or (bin_067_contig28_11096_11512_+) or (bin_067_contig28_11608_11802_+)

13. RXN-16165
   initiator tRNAMet + L-methionine + ATP -> an L-methionyl-[initiator tRNAMet] + diphosphate + AMP  (cytosol)
   Genes: (bin_067_contig28_9742_11040_+) or (bin_067_contig28_11608_11802_+) or (bin_067_contig28_11096_11512_+)

14. L-lysine-transfer RNA ligase
   L-lysine + a tRNALys + ATP -> an L-lysyl-[tRNALys] + diphosphate + AMP  (cytosol)
   Genes: bin_067_contig28_71290_72831_+

15. L-leucine:tRNALeu ligase (AMP-forming)
   a tRNALeu + L-leucine + ATP -> an L-leucyl-[tRNALeu] + diphosphate + AMP  (cytosol)
   Genes: (bin_067_contig4_744386_744640_-) or (bin_067_contig4_744709_746637_-)

16. GLYCINE--TRNA-LIGASE-RXN
   a tRNAGly + glycine + ATP -> a glycyl-[tRNAGly] + diphosphate + AMP  (cytosol)
   Genes: (bin_067_contig4_298830_299156_+) or (bin_067_contig4_297911_298828_+) or (bin_067_contig4_299123_299863_+) or (bin_067_contig4_299872_300603_+) or (bin_067_contig4_300607_300900_+)

17. L-threonine:tRNAThr ligase (AMP-forming)
   a tRNAThr + L-threonine + ATP -> an L-threonyl-[tRNAThr] + diphosphate + AMP  (cytosol)
   Genes: (bin_067_contig4_715729_716814_-) or (bin_067_contig4_716823_717398_-) or (bin_067_contig4_717533_717664_-)

18. CYSTEINE--TRNA-LIGASE-RXN
   a tRNACys + L-cysteine + ATP -> an L-cysteinyl-[tRNACys] + diphosphate + AMP  (cytosol)
   Genes: (bin_067_contig45_26505_27134_+) or (bin_067_contig45_27476_27922_+) or (bin_067_contig45_27146_27466_+)

19. ASPARTATE--TRNA-LIGASE-RXN
   tRNAasp + L-aspartate + ATP -> an L-aspartyl-[tRNAasp] + diphosphate + AMP  (cytosol)
   Genes: bin_067_contig4_287223_288983_+

20. HISTIDINE--TRNA-LIGASE-RXN
   a tRNAHis + L-histidine + ATP -> an L-histidyl-[tRNAHis] + diphosphate + AMP  (cytosol)
   Genes: bin_067_contig4_285911_287200_+

21. L-proline:tRNAPro ligase (AMP-forming)
   a tRNAPro + L-proline + ATP -> an L-prolyl-[tRNAPro] + diphosphate + AMP  (cytosol)
   Genes: (bin_067_contig4_251676_252698_+) or (bin_067_contig4_250954_251691_+)